De Novo Triacylglycerol Biosynthesis TG(22:2(13Z,16Z)/22:1(13Z)/22:5(4Z,7Z,10Z,13Z,16Z)) (SMP0025095, PW025970)

Organism: Homo sapiens
Category: Metabolite Pathway / Metabolic

Summary:
A triglyceride (TG, triacylglycerol, TAG, or triacylglyceride) is an ester derived from glycerol and three fatty acids. Triglycerides are the main constituents of body fat in humans and other animals, as well as vegetable fat. They are also present in the blood to enable the bidirectional transference of adipose fat and blood glucose from the liver, and are a major component of human skin oils. (Wikipedia) De novo biosynthesis of triglycerides is also known as the phosphatidic acid pathway, and it is mainly associated with the liver and adipose tissue. All membrane-localized enzymes are coloured dark green in the image. First, dihydroxyacetone phosphate (or glycerone phosphate) from glycolysis is used by the cytosolic enzyme glycerol-3-phosphate dehydrogenase [NAD(+)] to synthesize sn-glycerol 3-phosphate. Second, the mitochondrial outer membrane enzyme glycerol-3-phosphate acyltransferase esterifies an acyl-group to the sn-1 position of sn-glycerol 3-phosphate to form 1-acyl-sn-glycerol 3-phosphate (lysophosphatidic acid or LPA). The next three steps are localized to the endoplasmic reticulum membrane. The enzyme 1-acyl-sn-glycerol-3-phosphate acyltransferase converts LPA into phosphatidic acid (1,2-diacyl-sn-glycerol 3-phosphate) by esterifying an acyl-group to the sn-2 position of the glycerol backbone. Next, magnesium-dependent phosphatidate phosphatase catalyzes the conversion of phosphatidic acid into diacylglycerol. Last, the enzyme diacylglycerol O-acyltransferase synthesizes triacylglycerol from diacylglycerol and a fatty acyl-CoA.

Reactions and transport:
1. NADH + Dihydroxyacetone phosphate + Hydrogen Ion => NAD + Glycerol 3-phosphate; enzyme: Glycerol-3-phosphate dehydrogenase [NAD(+)], cytoplasmic (GPD1)
2. Docosadienoyl-CoA + Glycerol 3-phosphate => Coenzyme A + LPA(22:2(13Z,16Z)/0:0); enzyme: Glycerol-3-phosphate acyltransferase 1, mitochondrial (GPAM)
3. LPA(22:2(13Z,16Z)/0:0) + Erucoyl-CoA => Coenzyme A + PA(22:2(13Z,16Z)/22:1(13Z)); enzyme: 1-acyl-sn-glycerol-3-phosphate acyltransferase alpha (AGPAT1)
4. Water + PA(22:2(13Z,16Z)/22:1(13Z)) => DG(22:2(13Z,16Z)/22:1(13Z)/0:0) + Phosphate; enzyme: Phosphatidate phosphatase LPIN1 (LPIN1)
5. Osbondoyl-CoA + DG(22:2(13Z,16Z)/22:1(13Z)/0:0) => Coenzyme A + TG(22:2(13Z,16Z)/22:1(13Z)/22:5(4Z,7Z,10Z,13Z,16Z)); enzyme: Diacylglycerol O-acyltransferase 1 (DGAT1)

Linked pathways:
Glycolysis via Dihydroxyacetone phosphate

Proteins:
Glycerol-3-phosphate acyltransferase 1, mitochondrial (GPAM, Q9HCL2); Glycerol-3-phosphate dehydrogenase [NAD(+)], cytoplasmic (GPD1, P21695); 1-acyl-sn-glycerol-3-phosphate acyltransferase alpha (AGPAT1, Q99943); Diacylglycerol O-acyltransferase 1 (DGAT1, O75907); Phosphatidate phosphatase LPIN1 (LPIN1, Q14693)

Metabolites:
Coenzyme A; DG(22:2(13Z,16Z)/22:1(13Z)/0:0); Dihydroxyacetone phosphate; Docosadienoyl-CoA; Erucoyl-CoA; Glycerol 3-phosphate; Hydrogen Ion; LPA(22:2(13Z,16Z)/0:0); NAD; NADH; Osbondoyl-CoA; PA(22:2(13Z,16Z)/22:1(13Z)); Phosphate; TG(22:2(13Z,16Z)/22:1(13Z)/22:5(4Z,7Z,10Z,13Z,16Z)); Water

References:
PMID 18238778, PMID 21873652, PMID 16214399, PMID 8944226, PMID 24549054, PMID 7772607, PMID 14702039, PMID 17974005